One subsystem of KBase model GCF_000512205.2, a genome-scale metabolic model of Sphingomonas sanxanigenens DSM 19645 = NX02: 33 reactions and 33 genes.
The model file names no subsystems; reactions are grouped by the subsystem or pathway that their identifiers have in BiGG, VMH, KEGG or MetaCyc, so a group may be only a fragment of its pathway.

reaction | equation | compartment | EC | gene rule | PMID
ATP:CMP phosphotransferase | ATP + CMP + H+ <=> ADP + CDP | cytosol | 2.7.4.14, 2.7.4.25 | NX02_RS17145 | -
2'-Deoxycytidine diphosphate:oxidized-thioredoxin 2'-oxidoreductase | CDP + trdrd => H2O + dCDP + trdox | cytosol | 1.17.4.1 | NX02_RS27415 or NX02_RS27420 | -
ATP:dCDP phosphotransferase | ATP + dCDP <=> ADP + dCTP | cytosol | 2.7.4.6 | NX02_RS11695 | -
dCTP aminohydrolase | H2O + H+ + dCTP => NH3 + dUTP | cytosol | 3.5.4.13 | NX02_RS05610 | -
ATP:dUDP phosphotransferase | ATP + dUDP <=> ADP + dUTP | cytosol | 2.7.4.6 | NX02_RS11695 | -
dUTP nucleotidohydrolase | H2O + dUTP => PPi + 2 H+ + dUMP | cytosol | 3.6.1.19, 3.6.1.23 | NX02_RS28620 | -
ATP:deoxyuridine 5'-phosphotransferase | ATP + Deoxyuridine <=> ADP + H+ + dUMP | cytosol | 2.7.1.21 | NX02_RS25975 | -
5,10-Methylenetetrahydrofolate:dUMP C-methyltransferase | 5-10-Methylenetetrahydrofolate + dUMP => dTMP + Dihydrofolate | cytosol | 2.1.1.45 | NX02_RS21530 | -
ATP:thymidine 5'-phosphotransferase | ATP + Thymidine <=> ADP + H+ + dTMP | cytosol | 2.7.1.21 | NX02_RS25975 | -
ATP:dTMP phosphotransferase | ATP + H+ + dTMP <=> ADP + dTDP | cytosol | 2.7.4.12, 2.7.4.13, 2.7.4.9 | NX02_RS11155 | -
ATP:dTDP phosphotransferase | ATP + dTDP <=> ADP + TTP | cytosol | 2.7.4.6 | NX02_RS11695 | -
ATP:dCMP phosphotransferase | ATP + H+ + dCMP <=> ADP + dCDP | cytosol | 2.7.4.14, 2.7.4.25 | NX02_RS17145 | -
NADPH:oxidized-thioredoxin oxidoreductase | NADPH + H+ + trdox <=> NADP + trdrd | cytosol | 1.6.4.5, 1.8.1.9 | NX02_RS29995 and NX02_RS21300 and NX02_RS12655 and NX02_RS08490 and NX02_RS10420 | -
2'-Deoxyuridine 5'-diphosphate:oxidized-thioredoxin 2'-oxidoreductase | UDP + trdrd => H2O + dUDP + trdox | cytosol | 1.17.4.1 | NX02_RS27415 or NX02_RS27420 | -
ATP:CDP phosphotransferase | ATP + CDP <=> ADP + CTP | cytosol | 2.7.4.6 | NX02_RS11695 | -
UTP:ammonia ligase(ADP-forming) | ATP + NH3 + UTP <=> ADP + Phosphate + CTP + 2 H+ | cytosol | 6.3.4.2 | NX02_RS15690 | -
CTP aminohydrolase | H2O + CTP + H+ => NH3 + UTP | cytosol | 3.5.4.13 | NX02_RS05610 | -
UTP:L-glutamine amido-ligase (ADP-forming) | H2O + ATP + L-Glutamine + UTP => ADP + Phosphate + L-Glutamate + CTP + 2 H+ | cytosol | 6.3.4.2 | NX02_RS15690 | -
ATP:UDP phosphotransferase | ATP + UDP <=> ADP + UTP | cytosol | 2.7.4.6 | NX02_RS11695 | -
Cytosine aminohydrolase | H2O + H+ + Cytosine => NH3 + Uracil | cytosol | 3.5.4.1 | NX02_RS09780 | -
uracil hydro-lyase (adding D-ribose 5-phosphate;pseudouridine-5'-phosphate-forming) | Uracil + ribose-5-phosphate => H2O + Pseudouridine 5'-phosphate | cytosol | 3.2.-.-, 4.2.1.70 | (NX02_RS10010 and NX02_RS25990) or (NX02_RS13530 and NX02_RS25470 and NX02_RS19715 and NX02_RS04680) | -
Orotidine-5'-phosphate:diphosphate phospho-alpha-D-ribosyl-transferase | PRPP + Orotate => PPi + H+ + Orotidylic acid | cytosol | 2.4.2.10 | NX02_RS26355 | -
orotidine-5'-phosphate carboxy-lyase (UMP-forming) | H+ + Orotidylic acid => CO2 + UMP | cytosol | 4.1.1.23 | NX02_RS10185 | -
ATP:UMP phosphotransferase | ATP + H+ + UMP => ADP + UDP | cytosol | 2.7.4.14, 2.7.4.22, 2.7.4.4 | - | -
(S)-Dihydroorotate amidohydrolase | H2O + S-Dihydroorotate <=> H+ + N-Carbamoyl-L-aspartate | cytosol | 3.5.2.3 | NX02_RS04700 and NX02_RS00910 | -
ITP:cytidine 5'-phosphotransferase | ITP + Cytidine <=> CMP + H+ + IDP | cytosol | 2.7.1.48 | NX02_RS17145 | -
thymidine:phosphate deoxy-alpha-D-ribosyltransferase | Phosphate + Thymidine <=> Thymine + deoxyribose-1-phosphate | cytosol | 2.4.2.2, 2.4.2.4 | NX02_RS29365 and NX02_RS10365 | -
5-Methylcytosine aminohydrolase | H2O + H+ + 5-Methylcytosine => NH3 + Thymine | cytosol | 3.5.4.1 | NX02_RS09780 | -
P1,P4-bis(5'-uridyl)-tetraphosphate uridylohydrolase | H2O + UppppU => UTP + H+ + UMP | cytosol | 3.6.1.17 | NX02_RS26895 | -
hydrogen-carbonate:L-glutamine amido-ligase (ADP-forming, carbamate-phosphorylating) | H2O + 2 ATP + L-Glutamine + H2CO3 => 2 ADP + Phosphate + L-Glutamate + 2 H+ + Carbamoylphosphate | cytosol | 6.3.5.5 | NX02_RS00250 and NX02_RS00245 | -
Carbamoyl-phosphate:L-aspartate carbamoyltransferase | L-Aspartate + Carbamoylphosphate => Phosphate + H+ + N-Carbamoyl-L-aspartate | cytosol | 2.1.3.2 | NX02_RS04705 | -
Deoxycytidine aminohydrolase | H2O + H+ + Deoxycytidine => NH3 + Deoxyuridine | cytosol | 3.5.4.14, 3.5.4.5 | NX02_RS12815 | -
Cytidine aminohydrolase | H2O + H+ + Cytidine => NH3 + Uridine | cytosol | 3.5.4.5 | NX02_RS12815 | -

Genes: NX02_RS17145, NX02_RS11695, NX02_RS10185, NX02_RS09780, NX02_RS26355, NX02_RS04700, NX02_RS00910, NX02_RS29365, NX02_RS10365, NX02_RS25975, NX02_RS10010, NX02_RS25990, NX02_RS13530, NX02_RS25470, NX02_RS19715, NX02_RS04680, NX02_RS15690, NX02_RS04705, NX02_RS26895, NX02_RS05610, NX02_RS00250, NX02_RS00245, NX02_RS12815, NX02_RS27415, NX02_RS27420, NX02_RS28620, NX02_RS11155, NX02_RS29995, NX02_RS21300, NX02_RS12655, NX02_RS08490, NX02_RS10420, NX02_RS21530

Subsystem: Pyrimidine metabolism